One subsystem of Oscillatoria-nigro-viridis (paromita98/RECONSTRUCTION-OF-GENOME-SCALE-METABOLIC-MODEL), a genome-scale metabolic model of an organism or community that the file does not name: 3 reactions and 16 genes.

- H2O + ATP -> Phosphate + H+ + ADP in the cytosol. ATP phosphohydrolase (protein-secreting) (EC 7.1.2.2, 3.6.3.14), encoded by (NC_019729_1_1818653_1817271 and NC_019729_1_2133507_2134922) or NC_019729_1_2067097_2065625 or NC_019729_1_3530914_3530168 or NC_019729_1_3712547_3711777 or NC_019729_1_4109895_4111391 or NC_019729_1_4946256_4947989 or NC_019729_1_5231534_5232694 or NC_019729_1_5794789_5793719. KEGG R00086; MetaNetX MNXR96131.
- H2O [cytosol] + ATP [cytosol] + Mn2+ [extracellular space] -> Phosphate [cytosol] + H+ [cytosol] + ADP [cytosol] + Mn2+ [cytosol]. ABC-type manganese permease complex (EC 3.6.3.35, 3.A.1.15.-, 7.2.2.c), encoded by NC_019729_1_1609033_1607975 or NC_019729_1_2350641_2353421 or NC_019729_1_2462628_2463827 or NC_019729_1_4845569_4846585 or NC_019729_1_546369_543775 or NC_019763_1_262039_260840.
- H2O [cytosol] + ATP [cytosol] + Molybdate [extracellular space] -> Phosphate [cytosol] + H+ [cytosol] + ADP [cytosol] + Molybdate [cytosol]. ATP phosphohydrolase (molybdate-importing) (EC 3.6.3.29, 3.A.1.8.-), encoded by NC_019729_1_6264004_6262871. MetaNetX MNXR101689.

Genes: NC_019729_1_1818653_1817271, NC_019729_1_2133507_2134922, NC_019729_1_2067097_2065625, NC_019729_1_3530914_3530168, NC_019729_1_3712547_3711777, NC_019729_1_4109895_4111391, NC_019729_1_4946256_4947989, NC_019729_1_5231534_5232694, NC_019729_1_5794789_5793719, NC_019729_1_1609033_1607975, NC_019729_1_2350641_2353421, NC_019729_1_2462628_2463827, NC_019729_1_4845569_4846585, NC_019729_1_546369_543775, NC_019763_1_262039_260840, NC_019729_1_6264004_6262871

Subsystem: molybdenum cofactor biosynthesis